# De Novo Triacylglycerol Biosynthesis TG(22:0/14:0/i-15:0) (SMP0106095, PW107136)

Organism: Rattus norvegicus
Category: Metabolic

## Description
A triglyceride (TG, triacylglycerol, TAG, or triacylglyceride) is an ester derived from glycerol and three fatty acids. Triglycerides are the main constituents of body fat in humans and other animals, as well as vegetable fat. They are also present in the blood to enable the bidirectional transference of adipose fat and blood glucose from the liver, and are a major component of human skin oils (Wikipedia). De novo biosynthesis of triglycerides is also known as the phosphatidic acid pathway, and it is mainly associated with the liver and adipose tissue. All membrane-localized enzymes are coloured dark green in the image. First, dihydroxyacetone phosphate (or glycerone phosphate) from glycolysis is used by the cytosolic enzyme glycerol-3-phosphate dehydrogenase [NAD(+)] to synthesize sn-glycerol 3-phosphate. Second, the mitochondrial outer membrane enzyme glycerol-3-phosphate acyltransferase esterifies an acyl-group to the sn-1 position of sn-glycerol 3-phosphate to form 1-acyl-sn-glycerol 3-phosphate (lysophosphatidic acid or LPA). The next three steps are localized to the endoplasmic reticulum membrane. The enzyme 1-acyl-sn-glycerol-3-phosphate acyltransferase converts LPA into phosphatidic acid (1,2-diacyl-sn-glycerol 3-phosphate) by esterifying an acyl-group to the sn-2 position of the glycerol backbone. Next, magnesium-dependent phosphatidate phosphatase catalyzes the conversion of phosphatidic acid into diacylglycerol. Last, the enzyme diacylglycerol O-acyltransferase synthesizes triacylglycerol from diacylglycerol and a fatty acyl-CoA.

## Steps
1. NADH + Dihydroxyacetone phosphate + Hydrogen Ion => NAD + Glycerol 3-phosphate; enzyme: Glycerol-3-phosphate dehydrogenase [NAD(+)], cytoplasmic (Gpd1l)
2. Docosanoyl-CoA + Glycerol 3-phosphate => Coenzyme A + LPA(22:0/0:0); enzyme: Glycerol-3-phosphate acyltransferase 2, mitochondrial (Gpat2)
3. Transport: LPA(22:0/0:0) [Mitochondrial Outer Membrane] => LPA(22:0/0:0) [Endoplasmic Reticulum Membrane]
4. Tetradecanoyl-CoA + LPA(22:0/0:0) => Coenzyme A + PA(22:0/14:0); enzyme: 1-acylglycerol-3-phosphate O-acyltransferase 1
5. Water + PA(22:0/14:0) => DG(22:0/14:0/0:0) + Phosphate; enzyme: Lipin 2
6. Isopentadecanoyl-CoA + DG(22:0/14:0/0:0) => Coenzyme A + TG(22:0/14:0/i-15:0); enzyme: Diacylglycerol O-acyltransferase (Dgat1)

## Linked pathways
Glycolysis via Dihydroxyacetone phosphate

## Proteins
Glycerol-3-phosphate dehydrogenase [NAD(+)] (Gpd1l, D3ZAP9); Glycerol-3-phosphate acyltransferase 2, mitochondrial (Gpat2, D3ZI76); 1-acylglycerol-3-phosphate O-acyltransferase 1; Lipin 2; Diacylglycerol O-acyltransferase 1 (Dgat1, Q9ERM3)

## Metabolites
Coenzyme A; DG(22:0/14:0/0:0); Dihydroxyacetone phosphate; Docosanoyl-CoA; Glycerol 3-phosphate; Hydrogen Ion; Isopentadecanoyl-CoA; LPA(22:0/0:0); NAD; NADH; PA(22:0/14:0); Phosphate; TG(22:0/14:0/i-15:0); Tetradecanoyl-CoA; Water